Generated by homology with MetaCyc database (JunGeng/Microbiota-D3), a genome-scale metabolic model of an organism or community that the file does not name: subsystems with one or two reactions (part 2 of 4)

ophiobolin F biosynthesis
- isopentenyl diphosphate + (2E,6E)-farnesyl diphosphate -> geranylgeranyl diphosphate + diphosphate in the system. geranylgeranyl pyrophosphate synthase;geranylgeranyl diohosphate synthase;geranylgeranyl diphosphate synthase;omega,E,E,E-geranyl-geranyl diphosphate synthase;farnesyltranstransferase;fusicoccadiene synthase (EC 2.5.1.29), encoded by WP_012739320.1.

paspaline biosynthesis
- isopentenyl diphosphate + (2E,6E)-farnesyl diphosphate -> geranylgeranyl diphosphate + diphosphate in the system. geranylgeranyl pyrophosphate synthase;geranylgeranyl diohosphate synthase;geranylgeranyl diphosphate synthase;omega,E,E,E-geranyl-geranyl diphosphate synthase;farnesyltranstransferase;fusicoccadiene synthase (EC 2.5.1.29), encoded by WP_012739320.1.

plaunotol biosynthesis
- isopentenyl diphosphate + (2E,6E)-farnesyl diphosphate -> geranylgeranyl diphosphate + diphosphate in the system. geranylgeranyl pyrophosphate synthase;geranylgeranyl diohosphate synthase;geranylgeranyl diphosphate synthase;omega,E,E,E-geranyl-geranyl diphosphate synthase;farnesyltranstransferase;fusicoccadiene synthase (EC 2.5.1.29), encoded by WP_012739320.1.

stellatic acid biosynthesis
- isopentenyl diphosphate + (2E,6E)-farnesyl diphosphate -> geranylgeranyl diphosphate + diphosphate in the system. geranylgeranyl pyrophosphate synthase;geranylgeranyl diohosphate synthase;geranylgeranyl diphosphate synthase;omega,E,E,E-geranyl-geranyl diphosphate synthase;farnesyltranstransferase;fusicoccadiene synthase (EC 2.5.1.29), encoded by WP_012739320.1.

flavin biosynthesis IV (mammalian)
- ATP + riboflavin -> ADP + FMN + H+ in the system. riboflavin kinase (EC 2.7.1.26), encoded by WP_012739136.1.
- ATP + FMN + H+ -> FAD + diphosphate in the system. FAD synthetase;FMN adenylyltransferase (EC 2.7.7.2), encoded by WP_012739136.1.

D-threitol degradation
- D-threitol + NAD+ <-> D-erythrulose + NADH + H+ in the system. D-threitol dehydrogenase (EC 1.1.1.403), encoded by WP_012738913.1.

L-alanine biosynthesis III
- L-cysteine + -Cys- -> L-alanine + C15812 in the system. cysteine desulfurase;L-cysteine:[protein cysteine] sulfurtransferase, encoded by WP_012739396.1 or WP_041689112.1.

molybdenum cofactor biosynthesis
- L-cysteine + -Cys- -> L-alanine + C15812 in the system. cysteine desulfurase;L-cysteine:[protein cysteine] sulfurtransferase, encoded by WP_012739396.1 or WP_041689112.1.

tRNA-uridine 2-thiolation (cytoplasmic)
- L-cysteine + -Cys- -> L-alanine + C15812 in the system. cysteine desulfurase;L-cysteine:[protein cysteine] sulfurtransferase, encoded by WP_012739396.1 or WP_041689112.1.

tRNA-uridine 2-thiolation (mammalian mitochondria)
- L-cysteine + -Cys- -> L-alanine + C15812 in the system. cysteine desulfurase;L-cysteine:[protein cysteine] sulfurtransferase, encoded by WP_012739396.1 or WP_041689112.1.

tRNA-uridine 2-thiolation (thermophilic bacteria)
- L-cysteine + -Cys- -> L-alanine + C15812 in the system. cysteine desulfurase;L-cysteine:[protein cysteine] sulfurtransferase, encoded by WP_012739396.1 or WP_041689112.1.
- ATP + H+ + C-terminal Gly-Gly residue -> Adenylated-ThiS-Proteins + diphosphate in the system. [sulfur carrier protein TtuB] adenylyltransferase, encoded by WP_012738892.1.

D-allose degradation
- aldehydo-D-allose 6-phosphate <-> D-allulose 6-phosphate in the system. allose-6-phosphate isomerase, encoded by WP_012740160.1.
- D-allulose 6-phosphate -> beta-D-fructofuranose 6-phosphate in the system. D-allulose-6-phosphate 3-epimerase, encoded by WP_012738532.1.

pyridoxal 5'-phosphate biosynthesis I
- D-glyceraldehyde 3-phosphate + H+ + pyruvate -> CO2 + 1-deoxy-D-xylulose 5-phosphate in the system. 1-deoxy-D-xylulose-5-phosphate synthase;1-deoxy-D-xylulose 5-phosphate synthase;1-deoxyxylulose-5-phosphate synthase (EC 2.2.1.7), encoded by WP_012738785.1 or WP_012739319.1.

pyrimidine deoxyribonucleotides de novo biosynthesis II
- dUTP + H2O -> dUMP + diphosphate + H+ in the system. dUTP diphosphatase;dUTP pyrophosphohydrolase;deoxyuridine 5'-triphosphate nucleotidohydrolase;deoxyuridine triphosphatase (EC 3.6.1.23, 3.6.1.9), encoded by WP_012740766.1.
- ATP + dTDP -> ADP + dTTP in the system. dTDP kinase (EC 2.7.4.6), encoded by WP_012738593.1.

pyrimidine deoxyribonucleotides dephosphorylation
- dUTP + H2O -> dUMP + diphosphate + H+ in the system. dUTP diphosphatase;dUTP pyrophosphohydrolase;deoxyuridine 5'-triphosphate nucleotidohydrolase;deoxyuridine triphosphatase (EC 3.6.1.23, 3.6.1.9), encoded by WP_012740766.1.

pyrimidine deoxyribonucleotides de novo biosynthesis IV
- ATP + dTDP -> ADP + dTTP in the system. dTDP kinase (EC 2.7.4.6), encoded by WP_012738593.1.
- ATP + dCDP -> ADP + dCTP in the system. dCDP kinase (EC 2.7.4.6), encoded by WP_012738593.1.

dTDP-3-acetamido-3,6-dideoxy-alpha-D-glucose biosynthesis
- alpha-D-glucopyranose 1-phosphate + H+ + dTTP -> dTDP-alpha-D-glucose + diphosphate in the system. glucose-1-phosphate thymidylyltransferase;dTDP-glucose pyrophosphorylase (EC 2.7.7.24), encoded by WP_012738362.1 or WP_012739476.1.
- dTDP-alpha-D-glucose -> dTDP-4-dehydro-6-deoxy-alpha-D-glucopyranose + H2O in the system. dTDP-glucose 4,6-dehydratase;dTDP-D-glucose 4,6-dehydratase;dTDP-glucose-4,6-dehydratase (EC 4.2.1.46), encoded by WP_012738361.1.

dTDP-3-acetamido-alpha-D-fucose biosynthesis
- alpha-D-glucopyranose 1-phosphate + H+ + dTTP -> dTDP-alpha-D-glucose + diphosphate in the system. glucose-1-phosphate thymidylyltransferase;dTDP-glucose pyrophosphorylase (EC 2.7.7.24), encoded by WP_012738362.1 or WP_012739476.1.
- dTDP-alpha-D-glucose -> dTDP-4-dehydro-6-deoxy-alpha-D-glucopyranose + H2O in the system. dTDP-glucose 4,6-dehydratase;dTDP-D-glucose 4,6-dehydratase;dTDP-glucose-4,6-dehydratase (EC 4.2.1.46), encoded by WP_012738361.1.

dTDP-6-deoxy-alpha-D-allose biosynthesis
- alpha-D-glucopyranose 1-phosphate + H+ + dTTP -> dTDP-alpha-D-glucose + diphosphate in the system. glucose-1-phosphate thymidylyltransferase;dTDP-glucose pyrophosphorylase (EC 2.7.7.24), encoded by WP_012738362.1 or WP_012739476.1.
- dTDP-alpha-D-glucose -> dTDP-4-dehydro-6-deoxy-alpha-D-glucopyranose + H2O in the system. dTDP-glucose 4,6-dehydratase;dTDP-D-glucose 4,6-dehydratase;dTDP-glucose-4,6-dehydratase (EC 4.2.1.46), encoded by WP_012738361.1.

dTDP-D-beta-fucofuranose biosynthesis
- alpha-D-glucopyranose 1-phosphate + H+ + dTTP -> dTDP-alpha-D-glucose + diphosphate in the system. glucose-1-phosphate thymidylyltransferase;dTDP-glucose pyrophosphorylase (EC 2.7.7.24), encoded by WP_012738362.1 or WP_012739476.1.
- dTDP-alpha-D-glucose -> dTDP-4-dehydro-6-deoxy-alpha-D-glucopyranose + H2O in the system. dTDP-glucose 4,6-dehydratase;dTDP-D-glucose 4,6-dehydratase;dTDP-glucose-4,6-dehydratase (EC 4.2.1.46), encoded by WP_012738361.1.

dTDP-D-desosamine biosynthesis
- alpha-D-glucopyranose 1-phosphate + H+ + dTTP -> dTDP-alpha-D-glucose + diphosphate in the system. glucose-1-phosphate thymidylyltransferase;dTDP-glucose pyrophosphorylase (EC 2.7.7.24), encoded by WP_012738362.1 or WP_012739476.1.
- dTDP-alpha-D-glucose -> dTDP-4-dehydro-6-deoxy-alpha-D-glucopyranose + H2O in the system. dTDP-glucose 4,6-dehydratase;dTDP-D-glucose 4,6-dehydratase;dTDP-glucose-4,6-dehydratase (EC 4.2.1.46), encoded by WP_012738361.1.

dTDP-D-forosamine biosynthesis
- alpha-D-glucopyranose 1-phosphate + H+ + dTTP -> dTDP-alpha-D-glucose + diphosphate in the system. glucose-1-phosphate thymidylyltransferase;dTDP-glucose pyrophosphorylase (EC 2.7.7.24), encoded by WP_012738362.1 or WP_012739476.1.
- dTDP-alpha-D-glucose -> dTDP-4-dehydro-6-deoxy-alpha-D-glucopyranose + H2O in the system. dTDP-glucose 4,6-dehydratase;dTDP-D-glucose 4,6-dehydratase;dTDP-glucose-4,6-dehydratase (EC 4.2.1.46), encoded by WP_012738361.1.

dTDP-D-ravidosamine and dTDP-4-acetyl-D-ravidosamine biosynthesis
- alpha-D-glucopyranose 1-phosphate + H+ + dTTP -> dTDP-alpha-D-glucose + diphosphate in the system. glucose-1-phosphate thymidylyltransferase;dTDP-glucose pyrophosphorylase (EC 2.7.7.24), encoded by WP_012738362.1 or WP_012739476.1.
- dTDP-alpha-D-glucose -> dTDP-4-dehydro-6-deoxy-alpha-D-glucopyranose + H2O in the system. dTDP-glucose 4,6-dehydratase;dTDP-D-glucose 4,6-dehydratase;dTDP-glucose-4,6-dehydratase (EC 4.2.1.46), encoded by WP_012738361.1.

dTDP-L-megosamine biosynthesis
- alpha-D-glucopyranose 1-phosphate + H+ + dTTP -> dTDP-alpha-D-glucose + diphosphate in the system. glucose-1-phosphate thymidylyltransferase;dTDP-glucose pyrophosphorylase (EC 2.7.7.24), encoded by WP_012738362.1 or WP_012739476.1.
- dTDP-alpha-D-glucose -> dTDP-4-dehydro-6-deoxy-alpha-D-glucopyranose + H2O in the system. dTDP-glucose 4,6-dehydratase;dTDP-D-glucose 4,6-dehydratase;dTDP-glucose-4,6-dehydratase (EC 4.2.1.46), encoded by WP_012738361.1.

dTDP-L-mycarose biosynthesis
- alpha-D-glucopyranose 1-phosphate + H+ + dTTP -> dTDP-alpha-D-glucose + diphosphate in the system. glucose-1-phosphate thymidylyltransferase;dTDP-glucose pyrophosphorylase (EC 2.7.7.24), encoded by WP_012738362.1 or WP_012739476.1.
- dTDP-alpha-D-glucose -> dTDP-4-dehydro-6-deoxy-alpha-D-glucopyranose + H2O in the system. dTDP-glucose 4,6-dehydratase;dTDP-D-glucose 4,6-dehydratase;dTDP-glucose-4,6-dehydratase (EC 4.2.1.46), encoded by WP_012738361.1.

dTDP-L-olivose biosynthesis
- alpha-D-glucopyranose 1-phosphate + H+ + dTTP -> dTDP-alpha-D-glucose + diphosphate in the system. glucose-1-phosphate thymidylyltransferase;dTDP-glucose pyrophosphorylase (EC 2.7.7.24), encoded by WP_012738362.1 or WP_012739476.1.
- dTDP-alpha-D-glucose -> dTDP-4-dehydro-6-deoxy-alpha-D-glucopyranose + H2O in the system. dTDP-glucose 4,6-dehydratase;dTDP-D-glucose 4,6-dehydratase;dTDP-glucose-4,6-dehydratase (EC 4.2.1.46), encoded by WP_012738361.1.

dTDP-N-acetylthomosamine biosynthesis
- alpha-D-glucopyranose 1-phosphate + H+ + dTTP -> dTDP-alpha-D-glucose + diphosphate in the system. glucose-1-phosphate thymidylyltransferase;dTDP-glucose pyrophosphorylase (EC 2.7.7.24), encoded by WP_012738362.1 or WP_012739476.1.
- dTDP-alpha-D-glucose -> dTDP-4-dehydro-6-deoxy-alpha-D-glucopyranose + H2O in the system. dTDP-glucose 4,6-dehydratase;dTDP-D-glucose 4,6-dehydratase;dTDP-glucose-4,6-dehydratase (EC 4.2.1.46), encoded by WP_012738361.1.

dTDP-N-acetylviosamine biosynthesis
- alpha-D-glucopyranose 1-phosphate + H+ + dTTP -> dTDP-alpha-D-glucose + diphosphate in the system. glucose-1-phosphate thymidylyltransferase;dTDP-glucose pyrophosphorylase (EC 2.7.7.24), encoded by WP_012738362.1 or WP_012739476.1.
- dTDP-alpha-D-glucose -> dTDP-4-dehydro-6-deoxy-alpha-D-glucopyranose + H2O in the system. dTDP-glucose 4,6-dehydratase;dTDP-D-glucose 4,6-dehydratase;dTDP-glucose-4,6-dehydratase (EC 4.2.1.46), encoded by WP_012738361.1.

dTDP-alpha-D-mycaminose biosynthesis
- alpha-D-glucopyranose 1-phosphate + H+ + dTTP -> dTDP-alpha-D-glucose + diphosphate in the system. glucose-1-phosphate thymidylyltransferase;dTDP-glucose pyrophosphorylase (EC 2.7.7.24), encoded by WP_012738362.1 or WP_012739476.1.
- dTDP-alpha-D-glucose -> dTDP-4-dehydro-6-deoxy-alpha-D-glucopyranose + H2O in the system. dTDP-glucose 4,6-dehydratase;dTDP-D-glucose 4,6-dehydratase;dTDP-glucose-4,6-dehydratase (EC 4.2.1.46), encoded by WP_012738361.1.

dTDP-beta-L-4-epi-vancosamine biosynthesis
- alpha-D-glucopyranose 1-phosphate + H+ + dTTP -> dTDP-alpha-D-glucose + diphosphate in the system. glucose-1-phosphate thymidylyltransferase;dTDP-glucose pyrophosphorylase (EC 2.7.7.24), encoded by WP_012738362.1 or WP_012739476.1.
- dTDP-alpha-D-glucose -> dTDP-4-dehydro-6-deoxy-alpha-D-glucopyranose + H2O in the system. dTDP-glucose 4,6-dehydratase;dTDP-D-glucose 4,6-dehydratase;dTDP-glucose-4,6-dehydratase (EC 4.2.1.46), encoded by WP_012738361.1.

dTDP-beta-L-digitoxose biosynthesis
- alpha-D-glucopyranose 1-phosphate + H+ + dTTP -> dTDP-alpha-D-glucose + diphosphate in the system. glucose-1-phosphate thymidylyltransferase;dTDP-glucose pyrophosphorylase (EC 2.7.7.24), encoded by WP_012738362.1 or WP_012739476.1.
- dTDP-alpha-D-glucose -> dTDP-4-dehydro-6-deoxy-alpha-D-glucopyranose + H2O in the system. dTDP-glucose 4,6-dehydratase;dTDP-D-glucose 4,6-dehydratase;dTDP-glucose-4,6-dehydratase (EC 4.2.1.46), encoded by WP_012738361.1.

DIBOA-glucoside biosynthesis
- (1S,2R)-1-C-(indol-3-yl)glycerol 3-phosphate <-> D-glyceraldehyde 3-phosphate + indole in the system. Indole-3-glycerol phosphate lyase;;indoleglycerol phosphate aldolase;indole-3-glycerol phosphate lyase (EC 4.1.2.8), encoded by WP_012739533.1.

L-alanine degradation II (to D-lactate)
- 2-oxoglutarate + L-alanine <-> L-glutamate + pyruvate in the system. alanine aminotransferase;alanine:2-oxoglutarate aminotransferase;alanine transaminase;glutamatemdashpyruvate aminotransferase;L-alanine:2-oxoglutarate aminotransferase (EC 2.6.1.2), encoded by WP_041688135.1.
- NADH + H+ + pyruvate -> (R)-lactate + NAD+ in the system. D-lactate dehydrogenase (EC 1.1.1.28), encoded by WP_012738455.1.

vancomycin resistance I
- NADH + H+ + pyruvate -> (R)-lactate + NAD+ in the system. D-lactate dehydrogenase (EC 1.1.1.28), encoded by WP_012738455.1.

polymyxin resistance
- 2-oxoglutarate + UDP-4-amino-4-deoxy-beta-L-arabinopyranose <-> UDP-beta-L-threo-pentapyranos-4-ulose + L-glutamate in the system. UDP-beta-L-threo-pentapyranos-4-ulose aminotransferase;UDP-4-amino-4-deoxy-L-arabinose aminotransferase (EC 2.6.1.92, 2.6.1.87), encoded by WP_012738354.1.

L-isoleucine biosynthesis IV
- (R)-2,3-dihydroxy-3-methylpentanoate -> (S)-3-methyl-2-oxopentanoate + H2O in the system. 2,3-dihydroxy-3-methylvalerate hydro-lyase;(R)-2,3-dihydroxy-3-methylpentanoate dehydratase;dihydroxy-acid dehydratase (EC 4.2.1.9), encoded by WP_012739006.1 or WP_012740480.1.
- 2-oxobutanoate + H+ + pyruvate -> (S)-2-aceto-2-hydroxybutanoate + CO2 in the system. (S)-2-aceto-2-hydroxybutanoate synthase;acetohydroxybutanoate synthase;pyruvate:2-oxobutanoate acetaldehydetransferase (decarboxylating) (EC 2.2.1.6), encoded by WP_012739007.1 or WP_012739604.1.

CMP-pseudaminate biosynthesis
- 2-oxoglutarate + UDP-4-amino-4,6-dideoxy-N-acetyl-beta-L-altrosamine <-> UDP-2-acetamido-2,6-dideoxy-beta-L-arabino-hex-4-ulose + L-glutamate in the system. UDP-2-acetamido-2,6-dideoxy-beta-L-arabino-hex-4-ulose aminotransferase (EC 2.6.1.92), encoded by WP_012738354.1.

tetrahydrofolate biosynthesis
- 7,8-dihydropteroate + ATP + L-glutamate -> ADP + 7,8-dihydrofolate monoglutamate + H+ + phosphate in the system. dihydrofolate synthetase;folylpolyglutamate synthase (EC 6.3.2.12), encoded by WP_012739838.1.

phosphatidate metabolism, as a signaling molecule
- ATP + 1,2-Diacyl-sn-glycerol -> ADP + 1-acyl-2-hexadecenoyl-sn-glycero-3-phosphate + H+ in the system. diacylglycerol kinase (EC 2.7.1.107), encoded by WP_041688169.1.

guanosine deoxyribonucleotides de novo biosynthesis I
- ATP + dGDP -> ADP + dGTP in the system. dGDP kinase (EC 2.7.4.6), encoded by WP_012738593.1.

guanosine deoxyribonucleotides de novo biosynthesis II
- ATP + dGDP -> ADP + dGTP in the system. dGDP kinase (EC 2.7.4.6), encoded by WP_012738593.1.

2'-deoxy-alpha-D-ribose 1-phosphate degradation
- 2-deoxy-alpha-D-ribose 1-phosphate <-> DEOXY-RIBOSE-5P in the system. deoxyribose 1,5-phosphomutase;phosphodeoxyribomutase (EC 5.4.2.7), encoded by WP_012739348.1.
- DEOXY-RIBOSE-5P <-> acetaldehyde + D-glyceraldehyde 3-phosphate in the system. deoxyribose-phosphate aldolase (EC 4.1.2.4), encoded by WP_012738745.1.

alginate degradation
- 2-dehydro-3-deoxy-D-gluconate + ATP -> 2-dehydro-3-deoxy-D-gluconate 6-phosphate + ADP + H+ in the system. 2-keto-3-deoxygluconate kinase;2-dehydro-3-deoxygluconokinase;2-keto-3-deoxy-gluconate kinase;2-dehydro-3-deoxy-D-gluconate kinase;2-dehydro-3-deoxygluconate kinase (EC 2.7.1.178, 2.7.1.45), encoded by WP_012738311.1 or WP_012739150.1 or WP_012740366.1.

3-dehydroquinate biosynthesis I
- D-erythrose 4-phosphate + phosphoenolpyruvate + H2O <-> 3-deoxy-D-arabino-heptulosonate 7-phosphate + phosphate in the system. 3-deoxy-7-phosphoheptulonate synthase;DAHP synthase (EC 2.5.1.54), encoded by WP_012739349.1.
- 3-deoxy-D-arabino-heptulosonate 7-phosphate -> 3-dehydroquinate + phosphate in the system. 3-dehydroquinate synthase (EC 4.2.3.4), encoded by WP_012739386.1.

N6-L-threonylcarbamoyladenosine37-modified tRNA biosynthesis
- (L-threonylcarbamoyl)adenylate + 16S -rRNA adenine -> AMP + N6-L-threonylcarbamoyladenine37-tRNAs in the system. N6-L-threonylcarbamoyladenine synthase (EC 2.3.1.234), encoded by WP_012738648.1 or WP_041687908.1.

pyrimidine ribonucleosides degradation
- cytidine + H+ + H2O -> ammonium + uridine in the system. cytidine deaminase (EC 3.5.4.5), encoded by WP_012739209.1.
- phosphate + uridine <-> alpha-D-ribose-1-phosphate + uracil in the system. uridine phosphorylase (EC 2.4.2.2, 2.4.2.3), encoded by WP_012739347.1.

pyrimidine ribonucleosides salvage I
- cytidine + H+ + H2O -> ammonium + uridine in the system. cytidine deaminase (EC 3.5.4.5), encoded by WP_012739209.1.

pyrimidine ribonucleosides salvage II
- cytidine + H+ + H2O -> ammonium + uridine in the system. cytidine deaminase (EC 3.5.4.5), encoded by WP_012739209.1.

pyrimidine deoxyribonucleosides salvage
- 2'-deoxycytidine + H+ + H2O -> ammonium + 2'-deoxyuridine in the system. 2'-deoxycytidine deaminase (EC 3.5.4.5), encoded by WP_012739209.1.

UTP and CTP dephosphorylation I
- ATP + L-glutamine + UTP + H2O -> ADP + CTP + L-glutamate + 2 H+ + phosphate in the system. CTP synthetase;CTP synthase (EC 6.3.4.2), encoded by WP_041688244.1.

UTP and CTP dephosphorylation II
- ATP + L-glutamine + UTP + H2O -> ADP + CTP + L-glutamate + 2 H+ + phosphate in the system. CTP synthetase;CTP synthase (EC 6.3.4.2), encoded by WP_041688244.1.

L-glutamine biosynthesis III
- acetyl-CoA + oxaloacetate + H2O -> citrate + coenzyme A + H+ in the system. citrate synthase (EC 2.3.3.16, 2.3.3.1), encoded by WP_041687900.1 or WP_041689004.1 or WP_041689145.1.
- NADP+ + D-threo-isocitrate <-> 2-oxoglutarate + CO2 + NADPH in the system. isocitrate dehydrogenase;NADP-dependent isocitrate dehydrogenase;NADP+-dependent isocitrate dehydrogenase (EC 1.1.1.42), encoded by WP_012739507.1.

glyoxylate cycle
- acetyl-CoA + oxaloacetate + H2O -> citrate + coenzyme A + H+ in the system. citrate synthase (EC 2.3.3.16, 2.3.3.1), encoded by WP_041687900.1 or WP_041689004.1 or WP_041689145.1.

L-phenylalanine biosynthesis I
- chorismate <-> prephenate in the system. chorismate mutase (EC 5.4.99.5), encoded by WP_012740699.1.
- prephenate + H+ <-> CO2 + 3-phenyl-2-oxopropanoate + H2O in the system. prephenate dehydratase (EC 4.2.1.51), encoded by WP_012740699.1.

L-phenylalanine biosynthesis II
- chorismate <-> prephenate in the system. chorismate mutase (EC 5.4.99.5), encoded by WP_012740699.1.

L-tyrosine biosynthesis I
- chorismate <-> prephenate in the system. chorismate mutase (EC 5.4.99.5), encoded by WP_012740699.1.

L-tyrosine biosynthesis II
- chorismate <-> prephenate in the system. chorismate mutase (EC 5.4.99.5), encoded by WP_012740699.1.
- L-arogenate + NADP+ -> CO2 + NADPH + L-tyrosine in the system. arogenate dehydrogenase (EC 1.3.1.78), encoded by WP_012738929.1.

L-tyrosine biosynthesis III
- chorismate <-> prephenate in the system. chorismate mutase (EC 5.4.99.5), encoded by WP_012740699.1.

bacilysin biosynthesis
- chorismate <-> prephenate in the system. chorismate mutase (EC 5.4.99.5), encoded by WP_012740699.1.

salinosporamide A biosynthesis
- chorismate <-> prephenate in the system. chorismate mutase (EC 5.4.99.5), encoded by WP_012740699.1.

glycocholate metabolism (bacteria)
- glycocholate + H2O -> cholate + glycine in the system. glycocholate hydrolase (EC 3.5.1.24), encoded by WP_008396540.1 or WP_012739862.1.
- cholate + NAD+ <-> 3-dehydrocholate + NADH + H+ in the system. cholate 3alpha-hydroxy dehydrogenase;retinol dehydrogenase 9;cholate 3alpha-dehydrogenase;3alpha hydroxysteroid dehydrogenase III (EC 1.1.1.52), encoded by WP_012740842.1. PMID 16299351.

cell-surface glycoconjugate-linked phosphocholine biosynthesis
- ATP + choline -> ADP + phosphocholine + H+ in the system. choline kinase (EC 2.7.1.32), encoded by WP_012738382.1 or WP_012738384.1 or WP_012740755.1 or WP_012740756.1.
- CTP + phosphocholine + H+ -> CDP-choline + diphosphate in the system. choline-phosphate cytidylyltransferase;CTP:phosphocholine cytidylyltransferase;cholinephosphate cytidylyltransferase (EC 2.7.7.15), encoded by WP_012738382.1 or WP_012738384.1 or WP_012740755.1 or WP_012740756.1.

phosphatidylcholine biosynthesis I
- ATP + choline -> ADP + phosphocholine + H+ in the system. choline kinase (EC 2.7.1.32), encoded by WP_012738382.1 or WP_012738384.1 or WP_012740755.1 or WP_012740756.1.
- CTP + phosphocholine + H+ -> CDP-choline + diphosphate in the system. choline-phosphate cytidylyltransferase;CTP:phosphocholine cytidylyltransferase;cholinephosphate cytidylyltransferase (EC 2.7.7.15), encoded by WP_012738382.1 or WP_012738384.1 or WP_012740755.1 or WP_012740756.1.

plasmalogen biosynthesis
- ATP + choline -> ADP + phosphocholine + H+ in the system. choline kinase (EC 2.7.1.32), encoded by WP_012738382.1 or WP_012738384.1 or WP_012740755.1 or WP_012740756.1.
- CTP + phosphocholine + H+ -> CDP-choline + diphosphate in the system. choline-phosphate cytidylyltransferase;CTP:phosphocholine cytidylyltransferase;cholinephosphate cytidylyltransferase (EC 2.7.7.15), encoded by WP_012738382.1 or WP_012738384.1 or WP_012740755.1 or WP_012740756.1.

L-citrulline degradation
- ATP + carbamate <-> ADP + carbamoyl phosphate in the system. carbamate phosphorylase;carbamate kinase, encoded by WP_012738952.1.
- carbamoyl phosphate + L-ornithine <-> L-citrulline + H+ + phosphate in the system. L-ornithine carbamoyltransferase;ornithine carbamoyltransferase, catabolic (EC 2.1.3.3), encoded by WP_012739901.1.

allantoin degradation IV (anaerobic)
- ATP + carbamate <-> ADP + carbamoyl phosphate in the system. carbamate phosphorylase;carbamate kinase, encoded by WP_012738952.1.

CMP phosphorylation
- ATP + CMP <-> ADP + CDP in the system. CMP kinase;cytidine monophosphate kinase (EC 2.7.4.14, 2.7.4.25), encoded by WP_012739165.1.
- ATP + CDP -> ADP + CTP in the system. CDP kinase (EC 2.7.4.6), encoded by WP_012738593.1.

phospholipid remodeling (phosphatidylethanolamine, yeast)
- sn-glycero-3-phosphoethanolamine + H2O -> ethanolamine + sn-glycerol 3-phosphate + H+ in the system. glycerophosphodiester phosphodiesterase;L-1-glycerophophorylethanolamine phosphodiesterase (EC 3.1.4.46, 3.1.4.2), encoded by WP_012739505.1. PMID 18083802.

myo-inositol degradation I
- 5-deoxy-D-glucuronate <-> 5-dehydro-2-deoxy-D-gluconate in the system. 5-deoxy-D-glucuronate isomerase (EC 5.3.1.30), encoded by WP_012740896.1.

tunicamycin biosynthesis
- UTP + H2O -> diphosphate + H+ + UMP in the system. UTP diphosphatase;UTP pyrophosphatase (EC 3.6.1.9), encoded by WP_012739457.1. PMID 12218018.

cardiolipin biosynthesis I
- 2 L-1-PHOSPHATIDYL-GLYCEROL -> CARDIOLIPIN + glycerol in the system. cardiolipin synthase, encoded by WP_012740928.1 or WP_148231403.1.
- CDP-DAG + sn-glycerol 3-phosphate -> CMP + 1-(3-sn-phosphatidyl)-sn-glycerol 3-phosphate + H+ in the system. CDP-diacylglycerol glycerol-3-phosphate 3-phosphatidyltransferase;phosphatidylglycerophosphate synthase;CDP-diacylglycerol--glycerol-3-phosphate 3-phosphatidyltransferase;phosphatidylglycerolphosphate synthase (EC 2.7.8.5), encoded by WP_012739358.1.

lactose degradation III
- LACT + H2O -> beta-D-galactopyranose + D-Glucose in the system. lactose beta-galactosidase;lactose galactohydrolase;lactase (EC 3.2.1.108), encoded by WP_041688286.1.

3-dehydroquinate biosynthesis II (archaea)
- ATP + L-aspartate -> ADP + L-aspartyl-4-phosphate in the system. aspartate kinase;aspartokinase (EC 2.7.2.4), encoded by WP_012738644.1.
- L-aspartate 4-semialdehyde + NADP+ + phosphate <-> L-aspartyl-4-phosphate + NADPH + H+ in the system. aspartate semialdehyde dehydrogenase;aspartate-beta-semialdehyde dehydrogenase;aspartate-semialdehyde dehydrogenase (EC 1.2.1.11), encoded by WP_012739480.1.

L-homoserine biosynthesis
- ATP + L-aspartate -> ADP + L-aspartyl-4-phosphate in the system. aspartate kinase;aspartokinase (EC 2.7.2.4), encoded by WP_012738644.1.
- L-aspartate 4-semialdehyde + NADP+ + phosphate <-> L-aspartyl-4-phosphate + NADPH + H+ in the system. aspartate semialdehyde dehydrogenase;aspartate-beta-semialdehyde dehydrogenase;aspartate-semialdehyde dehydrogenase (EC 1.2.1.11), encoded by WP_012739480.1.

ectoine biosynthesis
- ATP + L-aspartate -> ADP + L-aspartyl-4-phosphate in the system. aspartate kinase;aspartokinase (EC 2.7.2.4), encoded by WP_012738644.1.
- L-aspartate 4-semialdehyde + NADP+ + phosphate <-> L-aspartyl-4-phosphate + NADPH + H+ in the system. aspartate semialdehyde dehydrogenase;aspartate-beta-semialdehyde dehydrogenase;aspartate-semialdehyde dehydrogenase (EC 1.2.1.11), encoded by WP_012739480.1.

grixazone biosynthesis
- ATP + L-aspartate -> ADP + L-aspartyl-4-phosphate in the system. aspartate kinase;aspartokinase (EC 2.7.2.4), encoded by WP_012738644.1.
- L-aspartate 4-semialdehyde + NADP+ + phosphate <-> L-aspartyl-4-phosphate + NADPH + H+ in the system. aspartate semialdehyde dehydrogenase;aspartate-beta-semialdehyde dehydrogenase;aspartate-semialdehyde dehydrogenase (EC 1.2.1.11), encoded by WP_012739480.1.

norspermidine biosynthesis
- ATP + L-aspartate -> ADP + L-aspartyl-4-phosphate in the system. aspartate kinase;aspartokinase (EC 2.7.2.4), encoded by WP_012738644.1.
- L-aspartate 4-semialdehyde + NADP+ + phosphate <-> L-aspartyl-4-phosphate + NADPH + H+ in the system. aspartate semialdehyde dehydrogenase;aspartate-beta-semialdehyde dehydrogenase;aspartate-semialdehyde dehydrogenase (EC 1.2.1.11), encoded by WP_012739480.1.

L-asparagine degradation I
- L-asparagine + H2O -> ammonium + L-aspartate in the system. L-asparaginase (EC 3.5.1.38, 3.5.1.1), encoded by WP_012740626.1.

L-asparagine degradation III (mammalian)
- L-asparagine + H2O -> ammonium + L-aspartate in the system. L-asparaginase (EC 3.5.1.38, 3.5.1.1), encoded by WP_012740626.1.
- 2-oxoglutarate + L-aspartate <-> L-glutamate + oxaloacetate in the system. aspartate aminotransferase;aspartate transaminase (EC 2.6.1.1), encoded by WP_012738877.1.

superpathway of L-aspartate and L-asparagine biosynthesis
- L-asparagine + H2O -> ammonium + L-aspartate in the system. L-asparaginase (EC 3.5.1.38, 3.5.1.1), encoded by WP_012740626.1.

nitric oxide biosynthesis II (mammals)
- ATP + L-aspartate + L-citrulline -> AMP + L-arginino-succinate + diphosphate + H+ in the system. arginosuccinate synthetase;argininosuccinate synthase (EC 6.3.4.5), encoded by WP_012738841.1.
- L-arginino-succinate <-> L-arginine + fumarate in the system. argininosuccinate lyase;argininosuccinase (EC 4.3.2.1), encoded by WP_012739450.1.

4-hydroxy-2(1H)-quinolone biosynthesis
- chorismate + L-glutamine <-> anthranilate + L-glutamate + H+ + pyruvate in the system. anthranilate synthase (EC 4.1.3.27), encoded by WP_012739509.1 or WP_012739537.1 or WP_012739538.1.

acridone alkaloid biosynthesis
- chorismate + L-glutamine <-> anthranilate + L-glutamate + H+ + pyruvate in the system. anthranilate synthase (EC 4.1.3.27), encoded by WP_012739509.1 or WP_012739537.1 or WP_012739538.1.

staphyloxanthin biosynthesis
- 4,4'-diaponeurosporenal + NAD+ + H2O -> 4,4'-diaponeurosporenoate + NADH + 2 H+ in the system. 4,4'-diaponeurosporenal dehydrogenase, encoded by WP_041687921.1.

trehalose degradation VI (periplasmic)
- alpha-D-glucopyranose <-> beta-D-glucopyranose in the system. aldose 1-epimerase (EC 5.1.3.3), encoded by WP_012740798.1.

L-alanine biosynthesis I
- L-alanine <-> D-alanine in the system. alanine racemase (EC 5.1.1.1), encoded by WP_012740648.1.

L-alanine degradation I
- L-alanine <-> D-alanine in the system. alanine racemase (EC 5.1.1.1), encoded by WP_012740648.1.

C4 photosynthetic carbon assimilation cycle, NAD-ME type
- 2-oxoglutarate + L-alanine <-> L-glutamate + pyruvate in the system. alanine aminotransferase;alanine:2-oxoglutarate aminotransferase;alanine transaminase;glutamatemdashpyruvate aminotransferase;L-alanine:2-oxoglutarate aminotransferase (EC 2.6.1.2), encoded by WP_041688135.1.
- 2-oxoglutarate + L-aspartate <-> L-glutamate + oxaloacetate in the system. aspartate aminotransferase;aspartate transaminase (EC 2.6.1.1), encoded by WP_012738877.1.

L-alanine biosynthesis II
- 2-oxoglutarate + L-alanine <-> L-glutamate + pyruvate in the system. alanine aminotransferase;alanine:2-oxoglutarate aminotransferase;alanine transaminase;glutamatemdashpyruvate aminotransferase;L-alanine:2-oxoglutarate aminotransferase (EC 2.6.1.2), encoded by WP_041688135.1.

L-alanine degradation III
- 2-oxoglutarate + L-alanine <-> L-glutamate + pyruvate in the system. alanine aminotransferase;alanine:2-oxoglutarate aminotransferase;alanine transaminase;glutamatemdashpyruvate aminotransferase;L-alanine:2-oxoglutarate aminotransferase (EC 2.6.1.2), encoded by WP_041688135.1.

glycine biosynthesis III
- glyoxylate + L-alanine <-> glycine + pyruvate in the system. serine--pyruvate aminotransferase;alanine--glyoxylate aminotransferase;alanine:glyoxylate aminotransferase (EC 2.6.1.44), encoded by WP_041688981.1.

L-arginine degradation IV (arginine decarboxylase/agmatine deiminase pathway)
- agmatine + H2O -> ammonium + N-carbamoylputrescine in the system. agmatine deaminase;agmatine iminohydrolase;agmatine deiminase (EC 3.5.3.12), encoded by WP_012739650.1.
- N-carbamoylputrescine + 2 H+ + H2O -> ammonium + CO2 + putrescine in the system. N-carbamoylputrescine amidohydrolase;N-carbamolyputrescine amidohydrolase (EC 3.5.1.53), encoded by WP_012739649.1.

putrescine biosynthesis II
- agmatine + H2O -> ammonium + N-carbamoylputrescine in the system. agmatine deaminase;agmatine iminohydrolase;agmatine deiminase (EC 3.5.3.12), encoded by WP_012739650.1.
- N-carbamoylputrescine + 2 H+ + H2O -> ammonium + CO2 + putrescine in the system. N-carbamoylputrescine amidohydrolase;N-carbamolyputrescine amidohydrolase (EC 3.5.1.53), encoded by WP_012739649.1.

dissimilatory sulfate reduction I (to hydrogen sufide))
- AMP + an oxidized electron carrier + 2 H+ + sulfite <-> adenosine 5'-phosphosulfate + A(H2) in the system. adenylylsulfate reductase;APS reductase (EC 1.8.99.2), encoded by WP_041688292.1.
- ATP + H+ + sulfate <-> adenosine 5'-phosphosulfate + diphosphate in the system. sulfate adenylyltransferase;ATP sulfurylase (EC 2.7.7.4), encoded by WP_012740115.1 or WP_081458308.1.

dissimilatory sulfate reduction II (to thiosulfate)
- AMP + an oxidized electron carrier + 2 H+ + sulfite <-> adenosine 5'-phosphosulfate + A(H2) in the system. adenylylsulfate reductase;APS reductase (EC 1.8.99.2), encoded by WP_041688292.1.
- ATP + H+ + sulfate <-> adenosine 5'-phosphosulfate + diphosphate in the system. sulfate adenylyltransferase;ATP sulfurylase (EC 2.7.7.4), encoded by WP_012740115.1 or WP_081458308.1.

sulfite oxidation II
- AMP + an oxidized electron carrier + 2 H+ + sulfite <-> adenosine 5'-phosphosulfate + A(H2) in the system. adenylylsulfate reductase;APS reductase (EC 1.8.99.2), encoded by WP_041688292.1.

sulfite oxidation III
- AMP + an oxidized electron carrier + 2 H+ + sulfite <-> adenosine 5'-phosphosulfate + A(H2) in the system. adenylylsulfate reductase;APS reductase (EC 1.8.99.2), encoded by WP_041688292.1.
- ATP + H+ + sulfate <-> adenosine 5'-phosphosulfate + diphosphate in the system. sulfate adenylyltransferase;ATP sulfurylase (EC 2.7.7.4), encoded by WP_012740115.1 or WP_081458308.1.

(aminomethyl)phosphonate degradation
- adenine + 5-phospho-alpha-D-ribose 1-diphosphate -> AMP + diphosphate in the system. adenine phosphoribosyltransferase (EC 2.4.2.7), encoded by WP_012739199.1.

adenine and adenosine salvage I
- adenosine + phosphate <-> adenine + alpha-D-ribose-1-phosphate in the system. adenosine phosphorylase (EC 2.4.2.1), encoded by WP_012739200.1.
- adenine + 5-phospho-alpha-D-ribose 1-diphosphate -> AMP + diphosphate in the system. adenine phosphoribosyltransferase (EC 2.4.2.7), encoded by WP_012739199.1.

adenine and adenosine salvage II
- adenine + 5-phospho-alpha-D-ribose 1-diphosphate -> AMP + diphosphate in the system. adenine phosphoribosyltransferase (EC 2.4.2.7), encoded by WP_012739199.1.

glyphosate degradation III
- adenine + 5-phospho-alpha-D-ribose 1-diphosphate -> AMP + diphosphate in the system. adenine phosphoribosyltransferase (EC 2.4.2.7), encoded by WP_012739199.1.